A KEGG organism pathway
Organism: Salinarchaeum sp. IM2453 (Prokaryotes > Archaea > Methanobacteriota > Salinarchaeum)
Genes are placed on KEGG's reference pathway by orthology. The organism may not use every step.

[Reactions]
  7-Methyl-3-oxo-6-octenoyl-CoA => 5-Methylhex-4-enoyl-CoA. 7-Methyl-3-oxo-6-octenoyl-CoA + CoA <=> 5-Methylhex-4-enoyl-CoA + Acetyl-CoA (R08091, EC 2.3.1.16). Catalysed by acetyl-CoA acyltransferase: K0C01_09375.
  5-Methyl-3-oxo-4-hexenoyl-CoA => 3-Methylcrotonyl-CoA. 5-Methyl-3-oxo-4-hexenoyl-CoA + CoA <=> 3-Methylcrotonyl-CoA + Acetyl-CoA (R08095, EC 2.3.1.16). Catalysed by acetyl-CoA acyltransferase: K0C01_09375.
  Links (R)-(+)-Citronellal and Citronellate. (R)-(+)-Citronellal + NAD+ + H2O <=> Citronellate + NADH + H+ (R08087, EC 1.2.1.-). Catalysed by citronellol/citronellal dehydrogenase: K0C01_09370.
  Links (S)-(-)-Citronellal and Citronellate. (S)-(-)-Citronellal + NAD+ + H2O <=> Citronellate + NADH + H+ (R08096, EC 1.2.1.-). Catalysed by citronellol/citronellal dehydrogenase: K0C01_09370.
  Links beta-Citronellol and (R)-(+)-Citronellal. beta-Citronellol + NAD+ <=> (R)-(+)-Citronellal + NADH + H+ (R10125, EC 1.1.1.-). Catalysed by citronellol/citronellal dehydrogenase: K0C01_09370.
  Links (-)-Citronellol and (S)-(-)-Citronellal. (-)-Citronellol + NAD+ <=> (S)-(-)-Citronellal + NADH + H+ (R10126, EC 1.1.1.-). Catalysed by citronellol/citronellal dehydrogenase: K0C01_09370.

Name of this pathway: Pinene, camphor and geraniol degradation - Salinarchaeum sp. IM2453
KEGG pathway saim00907
Class: Metabolism > Metabolism of terpenoids and polyketides
